Phosphatidylcholine Biosynthesis PC(22:5(7Z,10Z,13Z,16Z,19Z)/22:4(7Z,10Z,13Z,16Z)) (SMP0131281, PW132949)

Organism: Mus musculus
Category: Metabolite Pathway / Metabolic
Propagated by homology from PW015834

Reactions among these elements
1. Ethanolamine + Adenosine triphosphate => O-Phosphoethanolamine + Adenosine diphosphate + Hydrogen Ion; catalyst: Choline/ethanolamine kinase (Chka)
2. Cytidine triphosphate + O-Phosphoethanolamine => Pyrophosphate + CDP-ethanolamine; catalyst: Ethanolamine-phosphate cytidylyltransferase (Pcyt2)
3. CDP-ethanolamine + DG(22:5(7Z,10Z,13Z,16Z,19Z)/22:4(7Z,10Z,13Z,16Z)/0:0) => Cytidine monophosphate + PE(22:5(7Z,10Z,13Z,16Z,19Z)/22:4(7Z,10Z,13Z,16Z)); catalyst: Choline/ethanolaminephosphotransferase
4. S-Adenosylmethionine + PE(22:5(7Z,10Z,13Z,16Z,19Z)/22:4(7Z,10Z,13Z,16Z)) => S-Adenosylhomocysteine + PE-NMe(22:5(7Z,10Z,13Z,16Z,19Z)/22:4(7Z,10Z,13Z,16Z)); catalyst: Phosphatidylethanolamine N-methyltransferase
5. PE-NMe(22:5(7Z,10Z,13Z,16Z,19Z)/22:4(7Z,10Z,13Z,16Z)) + S-Adenosylmethionine => PE-NMe2(22:5(7Z,10Z,13Z,16Z,19Z)/22:4(7Z,10Z,13Z,16Z)) + S-Adenosylhomocysteine; catalyst: Phosphatidylethanolamine N-methyltransferase
6. S-Adenosylmethionine + PE-NMe2(22:5(7Z,10Z,13Z,16Z,19Z)/22:4(7Z,10Z,13Z,16Z)) => S-Adenosylhomocysteine + PC(22:5(7Z,10Z,13Z,16Z,19Z)/22:4(7Z,10Z,13Z,16Z)); catalyst: Phosphatidylethanolamine N-methyltransferase
7. Choline + Adenosine triphosphate => Phosphorylcholine + Adenosine diphosphate; catalyst: Choline/ethanolamine kinase (Chka)
8. Phosphorylcholine + Cytidine triphosphate + Hydrogen Ion => CDP-Choline + Pyrophosphate; catalyst: Choline-phosphate cytidylyltransferase (Pcyt1a)
9. CDP-Choline + DG(22:5(7Z,10Z,13Z,16Z,19Z)/22:4(7Z,10Z,13Z,16Z)/0:0) => Cytidine monophosphate + Hydrogen Ion + PC(22:5(7Z,10Z,13Z,16Z,19Z)/22:4(7Z,10Z,13Z,16Z)); catalyst: Choline/ethanolaminephosphotransferase
10. PS(22:5(7Z,10Z,13Z,16Z,19Z)/22:4(7Z,10Z,13Z,16Z)) => PE(22:5(7Z,10Z,13Z,16Z,19Z)/22:4(7Z,10Z,13Z,16Z)) + Carbon dioxide; catalyst: Phosphatidylserine decarboxylase

Proteins
Ethanolamine-phosphate cytidylyltransferase (Pcyt2, Q922E4); Phosphatidylethanolamine N-methyltransferase (Pemt, Q61907); Phosphatidylethanolamine N-methyltransferase (Pemt, Q8R0I1); Choline-phosphate cytidylyltransferase; Choline/ethanolamine kinase; Choline/EthanolaminePhosphoTransferase

Genes in the diagram
Chka, Cept1

Metabolites
Adenosine diphosphate; Adenosine triphosphate; Carbon dioxide; CDP-Choline; CDP-ethanolamine; Choline; Cytidine monophosphate; Cytidine triphosphate; DG(22:5(7Z,10Z,13Z,16Z,19Z)/22:4(7Z,10Z,13Z,16Z)/0:0); Ethanolamine; Hydrogen Ion; O-Phosphoethanolamine; PC(22:5(7Z,10Z,13Z,16Z,19Z)/22:4(7Z,10Z,13Z,16Z)); PE(22:5(7Z,10Z,13Z,16Z,19Z)/22:4(7Z,10Z,13Z,16Z)); PE-NMe(22:5(7Z,10Z,13Z,16Z,19Z)/22:4(7Z,10Z,13Z,16Z)); PE-NMe2(22:5(7Z,10Z,13Z,16Z,19Z)/22:4(7Z,10Z,13Z,16Z)); Phosphorylcholine; PS(22:5(7Z,10Z,13Z,16Z,19Z)/22:4(7Z,10Z,13Z,16Z)); Pyrophosphate; S-Adenosylhomocysteine; S-Adenosylmethionine

Description
Phosphatidylcholines (PC) are a class of phospholipids that incorporate a phosphocholine headgroup into a diacylglycerol backbone. They are the most abundant phospholipid in eukaryotic cell membranes and has both structural and signalling roles. In eukaryotes, there exist two phosphatidylcholine biosynthesis pathways: the Kennedy pathway and the methylation pathway. The Kennedy pathway begins with the direct phosphorylation of free choline into phosphocholine followed by conversion into CDP-choline and subsequently phosphatidylcholine. It is the major synthesis route in animals. The methylation pathway involves the 3 successive methylations of phosphatidylethanolamine to form phosphatidylcholine. The first reaction of the Kennedy pathway involves the cytosol-localized enzyme choline/ethanolamine kinase catalyzing the conversion of choline into phosphocholine. Second, choline-phosphate cytidylyltransferase, localized to the endoplasmic reticulum membrane, catalyzes the conversion of phosphocholine to CDP-choline. Last, choline/ethanolaminephosphotransferase catalyzes phosphatidylcholine biosynthesis from CDP-choline. It requires either magnesium or manganese ions as cofactors. A parallel Kennedy pathway forms phosphatidylethanolamine from ethanolamine - the only difference being a different enzyme, ethanolamine-phosphate cytidylyltransferase, catalyzing the second step. Phosphatidylethanolamine is also synthesized from phosphatidylserine in the mitochondrial membrane by phosphatidylserine decarboxylase. Phosphatidylethanolamine funnels into the methylation pathway in which phosphatidylethanolamine N-methyltransferase (PEMT) then catalyzes three sequential N-methylation steps to convert phosphatidylethanolamine to phosphatidylcholine. PEMT uses S-adenosyl-L-methionine as a methyl donor.

References
PMID 8307580, PMID 7918629, PMID 9148929, PMID 15489334, PMID 21183079, PMID 9714798, PMID 10706593, PMID 19468303